One subsystem of AGORA2 Staphylococcus aureus subsp aureus CIG1500, a genome-scale metabolic model of Staphylococcus aureus subsp aureus CIG1500, version 2.01: 5 reactions and 4 genes.

1. Propanoate:CoA ligase (AMP-forming) irreversible
   ATP + H+ + Propionate → Propinol adenylate + Diphosphate  (cytosol)
   Genes: DH58_RS17380

2. Propinol Adenylate:Coa Ligase (AMP-Forming) Ec:6.2.1.17 Ec:6.2.1.1
   Propinol adenylate + CoA ⇌ AMP + H+ + Propanoyl-CoA  (cytosol)
   Genes: DH58_RS17380

3. ATP:(R)-Glycerate 3-Phosphotransferase Ec:2.7.1.31
   ATP + D-glycerate → 3-Phospho-D-glycerate + ADP + H+  (cytosol)
   Genes: DH58_RS06160 or DH58_RS11610

4. Isocitrate:NADP+ Oxidoreductase (Decarboxylating) Ec:1.1.1.42
   Isocitrate + NADP+ ⇌ oxalatosuccinate(3-) + H+ + NADPH  (cytosol)
   Genes: DH58_RS17165

5. Oxalosuccinate:NADP+ Oxidoreductase (Decarboxylating) Ec:1.1.1.42
   oxalatosuccinate(3-) + H+ → 2-Oxoglutarate + CO2  (cytosol)
   Genes: DH58_RS17165

Genes: DH58_RS17165, DH58_RS17380, DH58_RS06160, DH58_RS11610

Subsystem: Unassigned